staphyloxanthin biosynthesis in Lactiplantibacillus plantarum WCFS1
Subsystem of LPL_RA10 (Devlin-Moyer/macaw), a genome-scale metabolic model of Lactiplantibacillus plantarum WCFS1. It holds 3 reactions and 1 gene.

reaction | equation | compartment | EC | gene rule | PMID
RXN-9303: dehydrosqualene desaturase;4,4'-diapophytoene desaturase | 15-cis-4,4'-diapophytoene + FAD + H+ => all-trans-4,4'-diapophytofluene + FADH2 | system | - | lp_3262 | 11566453, 8002598
RXN-9304: 4,4'-diapophytofluene desaturase | all-trans-4,4'-diapophytofluene + FAD + H+ => all-trans-4,4'-diapo-zeta-carotene + FADH2 | system | - | lp_3262 | 11566453, 8002598
RXN-9305: 4,4'-diapo-zeta-carotene desaturase | all-trans-4,4'-diapo-zeta-carotene + FAD + H+ => all-trans-4,4'-diaponeurosporene + FADH2 | system | - | lp_3262 | -